One subsystem of F_prausnitzii_A2165 (cumbof/muODE), a genome-scale metabolic model of an organism or community that the file does not name: 43 reactions and 3 genes.

reaction | equation | compartment | EC | gene rule | PMID
Succinyl-CoA:acetyl-CoA C-acyltransferase | CoA + 3-Oxoadipyl-CoA -> Acetyl-CoA + Succinyl-CoA | cytosol | 2.3.1.16, 2.3.1.9 | CP022479_1_355 | -
Propanoyl-CoA:(acceptor) 2,3-oxidoreductase | 2 H+ + Propionyl-CoA + FAD -> Acrylyl-CoA + FADH2 | cytosol | 1.3.8.1 | CP022479_1_352 | -
3-Hydroxypropionyl-CoA hydro-lyase | 3-Hydroxypropanoyl-CoA <-> H2O + Acrylyl-CoA | cytosol | 4.2.1.116 | - | -
Palmitoyl-CoA:oxygen 2-oxidoreductase | H+ + FAD + Palmitoyl-CoA -> FADH2 + (2E)-Hexadecenoyl-CoA | cytosol | 1.3.8.7 | CP022479_1_352 | -
(S)-3-Hydroxyhexadecanoyl-CoA hydro-lyase | (S)-3-Hydroxyhexadecanoyl-CoA <-> H2O + (2E)-Hexadecenoyl-CoA | cytosol | 4.2.1.74 | - | -
(S)-3-Hydroxybutanoyl-CoA:NAD+ oxidoreductase | NAD + (S)-3-Hydroxybutyryl-CoA <-> H+ + NADH + Acetoacetyl-CoA | cytosol | 1.1.1.35 | CP022479_1_353 | -
Octanoyl-CoA:oxygen 2-oxidoreductase | H+ + FAD + Octanoyl-CoA <-> FADH2 + (2E)-Octenoyl-CoA | cytosol | 1.3.8.7 | CP022479_1_352 | -
(S)-Hydroxyoctanoyl-CoA hydro-lyase | (S)-Hydroxyoctanoyl-CoA <-> H2O + (2E)-Octenoyl-CoA | cytosol | 4.2.1.74 | - | -
Lauroyl-CoA:(acceptor) 2,3-oxidoreductase | H+ + FAD + Lauroyl-CoA <-> FADH2 + (2E)-Dodecenoyl-CoA | cytosol | 1.3.8.7 | CP022479_1_352 | -
(S)-3-Hydroxydodecanoyl-CoA hydro-lyase | (S)-3-Hydroxydodecanoyl-CoA <-> H2O + (2E)-Dodecenoyl-CoA | cytosol | 4.2.1.74 | - | -
Tetradecanoyl-CoA:(acceptor) 2,3-oxidoreductase | H+ + FAD + Myristoyl-CoA <-> FADH2 + (2E)-Tetradecenoyl-CoA | cytosol | 1.3.8.7 | CP022479_1_352 | -
(S)-3-Hydroxytetradecanoyl-CoA hydro-lyase | (S)-3-Hydroxytetradecanoyl-CoA <-> H2O + (2E)-Tetradecenoyl-CoA | cytosol | 4.2.1.74 | - | -
3-Methylbutanoyl-CoA:(acceptor) 2,3-oxidoreductase | H+ + FAD + Isovaleryl-CoA -> FADH2 + Dimethylacryloyl-CoA | cytosol | 1.3.8.4 | CP022479_1_352 | -
(2S,3S)-3-Hydroxy-2-methylbutanoyl-CoA hydro-liase | 2-methyl-3-hydroxy-butyryl-CoA <-> H2O + Tiglyl-CoA | cytosol | 4.2.1.150 | - | -
(S)-3-Hydroxyisobutyryl-CoA hydro-lyase | H2O + Methacrylyl-CoA <-> (S)-3-Hydroxyisobutyryl-CoA | cytosol | 4.2.1.150 | - | -
(S)-3-Hydroxyhexadecanoyl-CoA:NAD+ oxidoreductase | NAD + (S)-3-Hydroxyhexadecanoyl-CoA <-> H+ + NADH + 3-Oxopalmitoyl-CoA | cytosol | 1.1.1.35 | CP022479_1_353 | -
(S)-3-Hydroxydodecanoyl-CoA:NAD+ oxidoreductase | NAD + (S)-3-Hydroxydodecanoyl-CoA <-> H+ + NADH + 3-Oxododecanoyl-CoA | cytosol | 1.1.1.35 | CP022479_1_353 | -
(S)-Hydroxydecanoyl-CoA:NAD+ oxidoreductase | NAD + (S)-Hydroxydecanoyl-CoA <-> H+ + NADH + 3-Oxodecanoyl-CoA | cytosol | 1.1.1.35 | CP022479_1_353 | -
(S)-Hydroxydecanoyl-CoA hydro-lyase | (S)-Hydroxydecanoyl-CoA <-> H2O + (2E)-Decenoyl-CoA | cytosol | 4.2.1.74 | - | -
Decanoyl-CoA:(acceptor) 2,3-oxidoreductase | H+ + FAD + Decanoyl-CoA <-> FADH2 + (2E)-Decenoyl-CoA | cytosol | 1.3.8.7 | CP022479_1_352 | -
(S)-Hydroxyoctanoyl-CoA:NAD+ oxidoreductase | NAD + (S)-Hydroxyoctanoyl-CoA <-> H+ + NADH + 3-Oxooctanoyl-CoA | cytosol | 1.1.1.35 | CP022479_1_353 | -
(S)-Hydroxyhexanoyl-CoA:NAD+ oxidoreductase | NAD + (S)-Hydroxyhexanoyl-CoA <-> H+ + NADH + 3-Oxohexanoyl-CoA | cytosol | 1.1.1.35 | CP022479_1_353 | -
(S)-Hydroxyhexanoyl-CoA hydro-lyase | (S)-Hydroxyhexanoyl-CoA <-> H2O + (2E)-Hexenoyl-CoA | cytosol | 4.2.1.74 | - | -
Hexanoyl-CoA:(acceptor) 2,3-oxidoreductase | H+ + FAD + Hexanoyl-CoA <-> FADH2 + (2E)-Hexenoyl-CoA | cytosol | 1.3.8.1 | CP022479_1_352 | -
3alpha,7alpha,24-trihydroxy-5beta-cholestanoyl-CoA:NAD+ oxidoreductase | NAD + 3alpha,7alpha,24-Trihydroxy-5beta-cholestanoyl-CoA <-> H+ + NADH + 3alpha,7alpha-Dihydroxy-5beta-24-oxocholestanoyl-CoA | cytosol | 1.1.1.35 | CP022479_1_353 | -
3alpha,7alpha,12alpha,24-tetrahydroxy-5beta-cholestanoyl-CoA:NAD+ oxidoreductase | NAD + 3alpha,7alpha,12alpha,24-Tetrahydroxy-5beta-cholestanoyl-CoA <-> H+ + NADH + 3alpha,7alpha,12alpha-Trihydroxy-5beta-24-oxocholestanoyl-CoA | cytosol | 1.1.1.35 | CP022479_1_353 | -
3alpha,7alpha,12alpha,24-tetrahydroxy-5beta-cholestanoyl-CoA:NAD+ oxidoreductase | NAD + (24R,25R)-3alpha,7alpha,12alpha,24-Tetrahydroxy-5beta-cholestan-26- oyl-CoA <-> H+ + NADH + 3alpha,7alpha,12alpha-Trihydroxy-5beta-24-oxocholestanoyl-CoA | cytosol | 1.1.1.35 | CP022479_1_353 | -
(3S)-3-Hydroxyacyl-CoA:NAD+ oxidoreductase | NAD + (Hydroxymethylphenyl)succinyl-CoA <-> H+ + NADH + Benzoylsuccinyl-CoA | cytosol | 1.1.1.35 | CP022479_1_353 | -
(S)-3-hydroxyacyl-CoA:NAD+ oxidoreductase | H+ + NADH + 3-Oxoadipyl-CoA -> NAD + (3S)-3-Hydroxyadipyl-CoA | cytosol | 1.1.1.35 | CP022479_1_353 | -
(3S)-3-Hydroxyacyl-CoA:NAD+ oxidoreductase | NAD + (S)-3-Hydroxyacyl-CoA <-> H+ + NADH + 3-Oxoacyl-CoA | cytosol | 1.1.1.35 | CP022479_1_353 | -
(3S)-3-Hydroxyacyl-CoA hydro-lyase | (S)-3-Hydroxyacyl-CoA <-> H2O + trans-2-Enoyl-CoA | cytosol | 4.2.1.74 | - | -
Propanoyl-CoA:(acceptor) 2,3-oxidoreductase | 2 H+ + Propionyl-CoA + Electron-transferring flavoprotein -> Acrylyl-CoA + Reduced electron-transferring flavoprotein | cytosol | 1.3.8.7 | CP022479_1_352 | -
(S)-3-Hydroxytetradecanoyl-CoA:NAD+ oxidoreductase | H+ + NADH + 3-Oxotetradecanoyl-CoA -> NAD + (S)-3-Hydroxytetradecanoyl-CoA | cytosol | 1.1.1.35 | CP022479_1_353 | -
rxn07679 | 3-Hydroxy-OPC8-CoA <-> H2O + trans-2-Enoyl-OPC8-CoA | cytosol | 4.2.1.74 | - | -
rxn07680 | NAD + 3-Hydroxy-OPC8-CoA <-> H+ + NADH + 3-Oxo-OPC8-CoA | cytosol | 1.1.1.35 | CP022479_1_353 | -
rxn07683 | 3-Hydroxy-OPC6-CoA <-> H2O + trans-2-Enoyl-OPC6-CoA | cytosol | 4.2.1.74 | - | -
rxn07684 | NAD + 3-Hydroxy-OPC6-CoA <-> H+ + NADH + 3-Oxo-OPC6-CoA | cytosol | 1.1.1.35 | CP022479_1_353 | -
rxn07687 | 3-Hydroxy-OPC4-CoA <-> H2O + trans-2-Enoyl-OPC4-CoA | cytosol | 4.2.1.74 | - | -
rxn07688 | NAD + 3-Hydroxy-OPC4-CoA <-> H+ + NADH + 3-Oxo-OPC4-CoA | cytosol | 1.1.1.35 | CP022479_1_353 | -
3-hydroxy-5-methylhex-4-enoyl-CoA:NAD+ oxidoreductase | NAD + 3-Hydroxy-5-methylhex-4-enoyl-CoA <-> H+ + NADH + 5-Methyl-3-oxo-4-hexenoyl-CoA | cytosol | 1.1.1.35 | CP022479_1_353 | -
acyl-CoA dehydrogenase (octadecanoyl-CoA) | 2 H+ + FAD + strcoa -> FADH2 + (2E)-Octadecenoyl-CoA | cytosol | 1.3.8.7 | CP022479_1_352 | -
3-hydroxyacyl-CoA dehydrogenase (3-oxooctadecanoyl-CoA) | NAD + (S)-3-Hydroxyoctadecanoyl-CoA -> H+ + NADH + 3-Oxostearoyl-CoA | cytosol | 1.1.1.35 | CP022479_1_353 | -
3-Hydroxy-2-methylpropanoate:NAD+ oxidoreductase | NAD + (2R)-3-hydroxy-2-methylpropanoate <-> H+ + NADH + (2S)-2-methyl-3-oxopropanoate | cytosol | 1.1.1.35 | CP022479_1_353 | -

Genes: CP022479_1_355, CP022479_1_352, CP022479_1_353

Subsystem: adipate degradation